Nucleotide Salvage Pathway in an organism or community that the file does not name
Subsystem of ModelinRefCondition_fmettrna (SystemsBioinformatics/cbmpy), a genome-scale metabolic model of an organism or community that the file does not name. It holds 40 reactions.
The model file names no subsystems; reactions are grouped by the subsystem or pathway that their identifiers have in BiGG, VMH, KEGG or MetaCyc, so a group may be only a fragment of its pathway.

1. nicotinate-nucleotide adenylyltransferase reversible, EC 2.7.7.1, 2.7.7.18
   ATP + H+ + Nicotinate D-ribonucleotide ⇌ Diphosphate + Deamino-NAD+  (cytosol)

2. 5'-nucleotidase (AMP), EC 3.1.3.5
   H2O + AMP → Phosphate + Adenosine  (cytosol)

3. purine-nucleoside phosphorylase (Adenosine), EC 2.4.2.1
   Phosphate + Adenosine ⇌ Adenine + alpha-D-Ribose 1-phosphate  (cytosol)

4. adenine phosphoribosyltransferase, EC 2.4.2.7, 2.4.2.8
   Adenine + 5-Phospho-alpha-D-ribose 1-diphosphate → Diphosphate + AMP  (cytosol)

5. ribonucleoside-diphosphate reductase (UDP), EC 1.17.4.1
   UDP + Reduced thioredoxin → H2O + dUDP + Oxidized thioredoxin  (cytosol)

6. nucleoside-diphosphate kinase (ATP_dUDP), EC 2.7.4.6
   ATP + dUDP ⇌ ADP + dUTP  (cytosol)

7. uridylate kinase (dUMP), EC 2.7.4.13, 2.7.4.4, 2.7.4.9
   ATP + dUMP ⇌ ADP + dUDP  (cytosol)

8. thymidylate synthase, EC 2.1.1.45
   5,10-Methylenetetrahydrofolate + dUMP → 7,8-Dihydrofolate + dTMP  (cytosol)

9. dTMP kinase, EC 2.7.4.12, 2.7.4.13, 2.7.4.9
   ATP + dTMP ⇌ ADP + dTDP  (cytosol)

10. nucleoside-diphosphate kinase (ATP_dTDP), EC 2.7.4.6
   ATP + dTDP ⇌ ADP + dTTP  (cytosol)

11. nucleoside-diphosphate kinase (ATP_UDP), EC 2.7.4.6
   ATP + UDP ⇌ ADP + UTP  (cytosol)

12. Nucleoside triphosphate pyrophosphorylase (utp), EC 3.6.1.8, 3.6.1.9
   H2O + UTP → H+ + Diphosphate + UMP  (cytosol)

13. UMP kinase, EC 2.7.4.14, 2.7.4.22, 2.7.4.4
   ATP + UMP ⇌ ADP + UDP  (cytosol)

14. nucleoside-diphosphate kinase (ATP_GDP), EC 2.7.4.6
   ATP + GDP ⇌ ADP + GTP  (cytosol)

15. pyruvate kinase(3), EC 2.7.1.40
   H+ + GDP + Phosphoenolpyruvate → GTP + Pyruvate  (cytosol)

16. pyruvate kinase(2), EC 2.7.1.40
   H+ + Phosphoenolpyruvate + UDP → Pyruvate + UTP  (cytosol)

17. guanylate cyclase, EC 4.6.1.1, 4.6.1.2
   GTP → Diphosphate + 3',5'-Cyclic GMP  (cytosol)

18. ADPribose diphosphatase, EC 3.6.1.13
   H2O + ADPribose → 2 H+ + AMP + alpha-D-Ribose 5-phosphate  (cytosol)

19. thymidine kinase (ATP_thymidine), EC 2.7.1.145, 2.7.1.21
   ATP + Thymidine → ADP + H+ + dTMP  (cytosol)

20. Nucleoside triphosphate pyrophosphorylase (itp), EC 3.6.1.-, 3.6.1.8, 3.6.1.9
   ITP + H2O → IMP + Diphosphate + H+  (cytosol)

21. ribonucleoside-diphosphate reductase (GDP), EC 1.17.4.1
   GDP + Reduced thioredoxin → H2O + dGDP + Oxidized thioredoxin  (cytosol)

22. nucleoside-diphosphate kinase (ATP_dGDP), EC 2.7.4.6
   ATP + dGDP ⇌ ADP + dGTP  (cytosol)

23. Nucleoside triphosphate tripolyhydrolase, EC 3.1.5.1
   H2O + dGTP → Inorganic triphosphate + Deoxyguanosine  (cytosol)

24. ribonucleoside-diphosphate reductase (ADP), EC 1.17.4.1
   ADP + Reduced thioredoxin → H2O + dADP + Oxidized thioredoxin  (cytosol)

25. nucleoside-diphosphate kinase (ATP_dADP), EC 2.7.4.6
   ATP + dADP ⇌ ADP + dATP  (cytosol)

26. cytidylate kinase (CMP), EC 2.7.4.14, 2.7.4.25
   ATP + CMP ⇌ ADP + CDP  (cytosol)

27. nucleoside-diphosphate kinase (ATP_CDP), EC 2.7.4.6
   ATP + CDP ⇌ ADP + CTP  (cytosol)

28. Nucleoside triphosphate pyrophosphorylase (ctp), EC 3.6.1.65, 3.6.1.8, 3.6.1.9
   H2O + CTP → H+ + Diphosphate + CMP  (cytosol)

29. pyruvate kinase(4), EC 2.7.1.40
   H+ + CDP + Phosphoenolpyruvate → Pyruvate + CTP  (cytosol)

30. ribonucleoside-diphosphate reductase (CDP), EC 1.17.4.1
   CDP + Reduced thioredoxin → H2O + dCDP + Oxidized thioredoxin  (cytosol)

31. nucleoside-diphosphate kinase (ATP_dCDP), EC 2.7.4.6
   ATP + dCDP ⇌ ADP + dCTP  (cytosol)

32. dCTP deaminase, EC 3.5.4.13
   H+ + H2O + dCTP → Ammonium + dUTP  (cytosol)

33. 5'-nucleotidase (CMP), EC 3.1.3.5, 3.1.3.91
   H2O + CMP → Phosphate + Cytidine  (cytosol)

34. adenylate kinase, EC 2.7.4.3
   ATP + AMP ⇌ 2 ADP  (cytosol)

35. Nucleoside triphosphate pyrophosphorylase (gtp), EC 3.6.1.-, 3.6.1.8, 3.6.1.9
   H2O + GTP → H+ + Diphosphate + GMP  (cytosol)

36. guanylate kinase (GMP_ATP), EC 2.7.4.8
   ATP + GMP ⇌ ADP + GDP  (cytosol)

37. adenylate cyclase, EC 4.6.1.1
   ATP → Diphosphate + 3',5'-Cyclic AMP, Adenosine 3[-,5[-cyclic monophosphate, Cyclic adenylic acid  (cytosol)

38. AMP nucleosidase, EC 3.2.2.4
   H2O + AMP → alpha-D-Ribose 5-phosphate + Adenine  (cytosol)

39. Cytosine deaminase, EC 3.5.4.1
   H+ + H2O + Cytosine → Ammonium + Uracil  (cytosol)

40. uracil phosphoribosyltransferase, EC 2.4.2.9
   5-Phospho-alpha-D-ribose 1-diphosphate + Uracil → Diphosphate + UMP  (cytosol)